Phenylalanine metabolism in an organism or community that the file does not name
Subsystem of 699034.5.PATRIC.KEGGprot.bhi (csbl/cdifficile_diet_interactions), a genome-scale metabolic model of an organism or community that the file does not name. It holds 15 reactions and 36 genes.
The model file names no subsystems; reactions are grouped by the subsystem or pathway that their identifiers have in BiGG, VMH, KEGG or MetaCyc, so a group may be only a fragment of its pathway.
The model names genes by KEGG entries, such as cdf:CD630_10580. These are probably homologs, not this organism's own genes.

reaction | equation | compartment | EC | gene rule | PMID
3-Hydroxyadipyl-Coa Dehydrogenase | NAD + (3S)-3-Hydroxyadipyl-CoA <-> NADH + 3-Oxoadipyl-CoA + H+ | cytosol | 1.1.1.157, 1.1.1.35 | cdf:CD630_10580 | -
Succinyl-CoA:acetyl-CoA C-acyltransferase | Acetyl-CoA + Succinyl-CoA <-> 3-Oxoadipyl-CoA + CoA | cytosol | 2.3.1.-, 2.3.1.16, 2.3.1.174 | - | -
Phenylalanine Transaminase | L-Glutamate + Phenylpyruvate <-> 2-Oxoglutarate + L-Phenylalanine | cytosol | 2.6.1.1, 2.6.1.5, 2.6.1.57 | cdf:CD630_15490 or cdc:CD196_2223 or cdf:CD630_01070 or pdc:CDIF630_03092 or cdf:CD630_13390 or cdc:CD196_2064 or mdv:C5Q96_00430 or tep:TepRe1_2041 | -
L-Phenylalanine:oxygen 2-oxidoreductase (decarboxylating) | O2 + L-Phenylalanine -> 2-Phenylacetamide + H2O + CO2 | cytosol | 1.11.1.21, 1.11.1.7, 1.13.12.9 | - | -
2-phenylacetamide amidohydrolase | 2-Phenylacetamide + H2O + H+ <-> PACT + NH3 | cytosol | 3.5.1.4 | vei:Veis_0353 or lagg:B0E33_10030 or fbt:D770_25305 | -
Phenylacetate-Coa Ligase | ATP + CoA + PACT -> Phenylacetyl-CoA + PPi + AMP + 2 H+ | cytosol | 6.2.1.30 | dba:Dbac_1405 or dwd:DSCW_47150 or dalk:DSCA_28400 | -
N-Benzoylglycine amidohydrolase | Hippurate + H2O <-> Benzoate + Glycine | cytosol | 3.5.1.32 | cpau:EHF44_05290 or ngl:RG1141_CH37520 or ngg:RG540_CH38170 or cjj:CJJ81176_1004 or rjg:CCGE525_33350 or sht:KO02_09355 or bage:BADSM9389_38660 or ear:CCG31310 or neo:CYG48_17335 or bapi:BBC0122_000750 or roy:G3A56_12125 | -
Acetaldehyde Dehydrogenase (Acetylating) | NAD + CoA + Acetaldehyde <-> NADH + Acetyl-CoA + H+ | cytosol | 1.2.1.10 | cdc:CD196_0353 or cdc:CD196_1792 or cdc:CD196_2753 | -
3-oxo-5,6-dehydrosuberyl-CoA thiolase | (5Z)-7-carboxy-3-oxohept-5-enoyl-CoA + CoA <-> 5-Carboxy-2-pentenoyl-CoA + Acetyl-CoA | cytosol | 2.3.1.16 | nfa:NFA_41970 | -
Phenylpropanoate:NAD+ delta2-oxidoreductase | NADH + H+ + (E)-Cinnamate <-> Phenylpropanoate + NAD | cytosol | 1.3.1.31 | tep:TepRe1_1798 or nth:Nther_1022 or twi:Thewi_0323 | -
3-phenylpropanoate,NADH:oxygen oxidoreductase (2,3-hydroxylating) | NADH + O2 + H+ + Phenylpropanoate -> cis-3-(3-carboxyethyl)-3,5-cyclohexadiene-1,2-diol + NAD | cytosol | 1.14.12.19 | mten:GWK48_09685 | -
trans-Cinnamate,NADH:oxygen oxidoreductase (2,3-hydroxylating) | NADH + O2 + H+ + (E)-Cinnamate -> cis-3-(3-Carboxyethenyl)-3,5-cyclohexadiene-1,2-diol + NAD | cytosol | 1.14.12.19 | mten:GWK48_09685 | -
Phenylpyruvate Dioxygenase | O2 + Phenylpyruvate -> 2-Hydroxyphenylacetate + CO2 | cytosol | 1.13.11.27 | eta:ETA_15010 | -
2-(1,2-Epoxy-1,2-Dihydrophenyl)Acetyl-Coa Isomerase | 2-Oxepin-2(3H)-ylideneacetyl-CoA -> 2-(1,2-Epoxy-1,2-dihydrophenyl)acetyl-CoA | cytosol | 5.3.3.18 | nfa:NFA_41970 | -
Caffeoyl-CoA O-methyltransferase | Caffeoyl-CoA + S-Adenosyl-L-methionine <-> Feruloyl-CoA + S-Adenosyl-homocysteine + H+ | cytosol | 2.1.1.104 | bce:BC4378 | -

Genes: cdf:CD630_10580, cdf:CD630_15490, cdc:CD196_2223, cdf:CD630_01070, pdc:CDIF630_03092, cdf:CD630_13390, cdc:CD196_2064, mdv:C5Q96_00430, tep:TepRe1_2041, cpau:EHF44_05290, ngl:RG1141_CH37520, ngg:RG540_CH38170, cjj:CJJ81176_1004, rjg:CCGE525_33350, sht:KO02_09355, bage:BADSM9389_38660, ear:CCG31310, neo:CYG48_17335, bapi:BBC0122_000750, roy:G3A56_12125, cdc:CD196_0353, cdc:CD196_1792, cdc:CD196_2753, vei:Veis_0353, lagg:B0E33_10030, fbt:D770_25305, dba:Dbac_1405, dwd:DSCW_47150, dalk:DSCA_28400, tep:TepRe1_1798, nth:Nther_1022, twi:Thewi_0323, mten:GWK48_09685, eta:ETA_15010, nfa:NFA_41970, bce:BC4378